blankName (SysBioChalmers/Yarrowia_Multifactor): Transport, envelope
Organism: Yarrowia lipolytica CLIB122
42 reactions.

1. ATP transport, cytoplasm-cell envelope (3601)
   ATP [cytoplasm] → ATP [cell envelope]

2. ATP transport, cytoplasm-cell envelope (reversible) (3601_REV)
   ATP [cell envelope] → ATP [cytoplasm]

3. ADP transport, cytoplasm-cell envelope (3602)
   ADP [cytoplasm] → ADP [cell envelope]

4. ADP transport, cytoplasm-cell envelope (reversible) (3602_REV)
   ADP [cell envelope] → ADP [cytoplasm]

5. H2O transport, cytoplasm-cell envelope (3604)
   H2O [cytoplasm] → H2O [cell envelope]

6. H2O transport, cytoplasm-cell envelope (reversible) (3604_REV)
   H2O [cell envelope] → H2O [cytoplasm]

7. phosphate transport, cytoplasm-cell envelope (3605)
   phosphate [cytoplasm] → phosphate [cell envelope]

8. phosphate transport, cytoplasm-cell envelope (reversible) (3605_REV)
   phosphate [cell envelope] → phosphate [cytoplasm]

9. (1-3)-beta-D-glucan transport (1543)
   (1-3)-beta-D-glucan [cell envelope] → (1-3)-beta-D-glucan [cytoplasm]

10. (1-3)-beta-D-glucan transport (reversible) (1543_REV)
   (1-3)-beta-D-glucan [cytoplasm] → (1-3)-beta-D-glucan [cell envelope]

11. choline transport (1684)
   choline [cell envelope] → choline [cytoplasm]

12. choline transport (reversible) (1684_REV)
   choline [cytoplasm] → choline [cell envelope]

13. ergosterol transport (1760)
   ergosterol [cytoplasm] → ergosterol [cell envelope]

14. ergosterol transport (reversible) (1760_REV)
   ergosterol [cell envelope] → ergosterol [cytoplasm]

15. zymosterol transport (2107)
   zymosterol [cell envelope] → zymosterol [cytoplasm]

16. zymosterol transport (reversible) (2107_REV)
   zymosterol [cytoplasm] → zymosterol [cell envelope]

17. H+ transport, cytoplasm-cell envelope (3603)
   H+_p+1 [cytoplasm] → H+_p+1 [cell envelope]

18. H+ transport, cytoplasm-cell envelope (reversible) (3603_REV)
   H+_p+1 [cell envelope] → H+_p+1 [cytoplasm]

19. sn-glycero-3-phosphocholine transport, cell envelope-cytoplasm (3606)
   sn-glycero-3-phosphocholine [cell envelope] → sn-glycero-3-phosphocholine [cytoplasm]

20. sn-glycero-3-phosphocholine transport, cell envelope-cytoplasm (reversible) (3606_REV)
   sn-glycero-3-phosphocholine [cytoplasm] → sn-glycero-3-phosphocholine [cell envelope]

21. 1-(sn-glycero-3-phospho)-1D-myo-inositol transport, cell envelope-cytoplasm (3607)
   1-(sn-glycero-3-phospho)-1D-myo-inositol [cell envelope] → 1-(sn-glycero-3-phospho)-1D-myo-inositol [cytoplasm]

22. 1-(sn-glycero-3-phospho)-1D-myo-inositol transport, cell envelope-cytoplasm (reversible) (3607_REV)
   1-(sn-glycero-3-phospho)-1D-myo-inositol [cytoplasm] → 1-(sn-glycero-3-phospho)-1D-myo-inositol [cell envelope]

23. palmitate transport, cell envelope-cytoplasm (3608)
   palmitate [cell envelope] → palmitate [cytoplasm]

24. palmitate transport, cell envelope-cytoplasm (reversible) (3608_REV)
   palmitate [cytoplasm] → palmitate [cell envelope]

25. palmitoleate transport, cell envelope-cytoplasm (3609)
   palmitoleate [cell envelope] → palmitoleate [cytoplasm]

26. palmitoleate transport, cell envelope-cytoplasm (reversible) (3609_REV)
   palmitoleate [cytoplasm] → palmitoleate [cell envelope]

27. stearate transport, cell envelope-cytoplasm (3610)
   stearate [cell envelope] → stearate [cytoplasm]

28. stearate transport, cell envelope-cytoplasm (reversible) (3610_REV)
   stearate [cytoplasm] → stearate [cell envelope]

29. oleate transport, cell envelope-cytoplasm (3611)
   oleate [cell envelope] → oleate [cytoplasm]

30. oleate transport, cell envelope-cytoplasm (reversible) (3611_REV)
   oleate [cytoplasm] → oleate [cell envelope]

31. icosanoyl-CoA transport, cell envelope-cytoplasm (3612)
   icosanoyl-CoA [cell envelope] → icosanoyl-CoA [cytoplasm]

32. icosanoyl-CoA transport, cell envelope-cytoplasm (reversible) (3612_REV)
   icosanoyl-CoA [cytoplasm] → icosanoyl-CoA [cell envelope]

33. docosanoyl-CoA transport, cell envelope-cytoplasm (3613)
   docosanoyl-CoA [cell envelope] → docosanoyl-CoA [cytoplasm]

34. docosanoyl-CoA transport, cell envelope-cytoplasm (reversible) (3613_REV)
   docosanoyl-CoA [cytoplasm] → docosanoyl-CoA [cell envelope]

35. tetracosanoyl-CoA transport, cell envelope-cytoplasm (3614)
   tetracosanoyl-CoA [cell envelope] → tetracosanoyl-CoA [cytoplasm]

36. tetracosanoyl-CoA transport, cell envelope-cytoplasm (reversible) (3614_REV)
   tetracosanoyl-CoA [cytoplasm] → tetracosanoyl-CoA [cell envelope]

37. hexacosanoyl-CoA transport, cell envelope-cytoplasm (3615)
   hexacosanoyl-CoA [cell envelope] → hexacosanoyl-CoA [cytoplasm]

38. hexacosanoyl-CoA transport, cell envelope-cytoplasm (reversible) (3615_REV)
   hexacosanoyl-CoA [cytoplasm] → hexacosanoyl-CoA [cell envelope]

39. 1-phosphatidyl-1D-myo-inositol 4,5-bisphosphate transport, cell envelope-cytoplasm (3616g)
   1-phosphatidyl-1D-myo-inositol 4,5-bisphosphate [cell envelope] → 1-phosphatidyl-1D-myo-inositol 4,5-bisphosphate [cytoplasm]

40. 1-phosphatidyl-1D-myo-inositol 4,5-bisphosphate transport, cell envelope-cytoplasm (reversible) (3616g_REV)
   1-phosphatidyl-1D-myo-inositol 4,5-bisphosphate [cytoplasm] → 1-phosphatidyl-1D-myo-inositol 4,5-bisphosphate [cell envelope]

41. 1-phosphatidyl-1D-myo-inositol 4-phosphate transport, cell envelope-cytoplasm (3624g)
   1-phosphatidyl-1D-myo-inositol 4-phosphate [cell envelope] → 1-phosphatidyl-1D-myo-inositol 4-phosphate [cytoplasm]

42. 1-phosphatidyl-1D-myo-inositol 4-phosphate transport, cell envelope-cytoplasm (reversible) (3624g_REV)
   1-phosphatidyl-1D-myo-inositol 4-phosphate [cytoplasm] → 1-phosphatidyl-1D-myo-inositol 4-phosphate [cell envelope]